Cardiolipin Biosynthesis CL(18:2(9Z,12Z)/16:0/18:2(9Z,12Z)/18:1(11Z)) (SMP0094740, PW095761)

Organism: Rattus norvegicus
Category: Metabolic

Summary:
Cardiolipin (CL) is an important component of the inner mitochondrial membrane where it constitutes about 20% of the total lipid composition. It is essential for the optimal function of numerous enzymes that are involved in mitochondrial energy metabolism (Wikipedia). Cardiolipin biosynthesis occurs mainly in the mitochondria, but there also exists an alternative synthesis route for CDP-diacylglycerol that takes place in the endoplasmic reticulum. This second route may supplement this pathway. All membrane-localized enzymes are coloured dark green in the image. First, dihydroxyacetone phosphate (or glycerone phosphate) from glycolysis is used by the cytosolic enzyme glycerol-3-phosphate dehydrogenase [NAD(+)] to synthesize sn-glycerol 3-phosphate. Second, the mitochondrial outer membrane enzyme glycerol-3-phosphate acyltransferase esterifies an acyl-group to the sn-1 position of sn-glycerol 3-phosphate to form 1-acyl-sn-glycerol 3-phosphate (lysophosphatidic acid or LPA). Third, the enzyme 1-acyl-sn-glycerol-3-phosphate acyltransferase converts LPA into phosphatidic acid (PA or 1,2-diacyl-sn-glycerol 3-phosphate) by esterifying an acyl-group to the sn-2 position of the glycerol backbone. PA is then transferred to the inner mitochondrial membrane to continue cardiolipin synthesis. Fourth, magnesium-dependent phosphatidate cytidylyltransferase catalyzes the conversion of PA into CDP-diacylglycerol. Fifth, CDP-diacylglycerol--glycerol-3-phosphate 3-phosphatidyltransferase synthesizes phosphatidylglycerophosphate (PGP). Sixth, phosphatidylglycerophosphatase and protein-tyrosine phosphatase dephosphorylates PGP to form phosphatidylglycerol (PG). Last, cardiolipin synthase catalyzes the synthesis of cardiolipin by transferring a phosphatidyl group from a second CDP-diacylglycerol to PG. It requires a divalent metal cation cofactor.

Proteins:
Phosphatidate cytidylyltransferase (Cds2, G3V8W2); Phosphatidylglycerophosphatase and protein-tyrosine phosphatase 1 (Ptpmt1, G3V7B6); CDP-diacylglycerol--glycerol-3-phosphate 3-phosphatidyltransferase (Pgs1, D4A5W8); Cardiolipin synthase (CMP-forming) (Crls1, Q5U2V5); Glycerol-3-phosphate dehydrogenase [NAD(+)] (Gpd1l, D3ZAP9); Glycerol-3-phosphate acyltransferase 2, mitochondrial (Gpat2, D3ZI76); 1-acylglycerol-3-phosphate O-acyltransferase 1

Metabolites:
CDP-DG(18:2(9Z,12Z)/16:0); CDP-DG(18:2(9Z,12Z)/18:1(11Z)); CL(18:2(9Z,12Z)/16:0/18:2(9Z,12Z)/18:1(11Z)); Coenzyme A; Cytidine monophosphate; Cytidine triphosphate; Dihydroxyacetone phosphate; Glycerol 3-phosphate; Hydrogen Ion; LPA(18:2(9Z,12Z)/0:0); Linoleoyl-CoA; NAD; NADH; PA(18:2(9Z,12Z)/16:0); PG(18:2(9Z,12Z)/16:0); PGP(18:2(9Z,12Z)/16:0); Palmityl-CoA; Phosphate; Pyrophosphate; Water

Reactions:
1. NADH + Dihydroxyacetone phosphate + Hydrogen Ion => NAD + Glycerol 3-phosphate; enzyme: Glycerol-3-phosphate dehydrogenase [NAD(+)], cytoplasmic (Gpd1l)
2. Linoleoyl-CoA + Glycerol 3-phosphate => Coenzyme A + LPA(18:2(9Z,12Z)/0:0); enzyme: Glycerol-3-phosphate acyltransferase 2, mitochondrial (Gpat2)
3. Palmityl-CoA + LPA(18:2(9Z,12Z)/0:0) => Coenzyme A + PA(18:2(9Z,12Z)/16:0); enzyme: 1-acylglycerol-3-phosphate O-acyltransferase 1
4. Transport: PA(18:2(9Z,12Z)/16:0) [Mitochondrial Outer Membrane] => PA(18:2(9Z,12Z)/16:0) [Mitochondrial Inner Membrane]
5. Cytidine triphosphate + PA(18:2(9Z,12Z)/16:0) => CDP-DG(18:2(9Z,12Z)/16:0) + Pyrophosphate; enzyme: Phosphatidate cytidylyltransferase (Cds2); EC 2.7.7.41
6. CDP-DG(18:2(9Z,12Z)/16:0) + Glycerol 3-phosphate => Cytidine monophosphate + PGP(18:2(9Z,12Z)/16:0); enzyme: CDP-diacylglycerol--glycerol-3-phosphate 3-phosphatidyltransferase (Pgs1); EC 2.7.8.5
7. Water + PGP(18:2(9Z,12Z)/16:0) => PG(18:2(9Z,12Z)/16:0) + Phosphate; enzyme: Phosphatidylglycerophosphatase and protein-tyrosine phosphatase 1 (Ptpmt1)
8. CDP-DG(18:2(9Z,12Z)/18:1(11Z)) + PG(18:2(9Z,12Z)/16:0) => Cytidine monophosphate + CL(18:2(9Z,12Z)/16:0/18:2(9Z,12Z)/18:1(11Z)); enzyme: Cardiolipin synthase (CMP-forming) (Crls1)

Linked pathways:
Glycolysis via Dihydroxyacetone phosphate